One subsystem of 1033730.6 (emmamglass/ProbioticsAndWomensHealth), a genome-scale metabolic model of Aeromicrobium massiliense JC14: 6 reactions and 2 genes.
The model file names no subsystems; reactions are grouped by the subsystem or pathway that their identifiers have in BiGG, VMH, KEGG or MetaCyc, so a group may be only a fragment of its pathway.
The model names genes by KEGG entries, such as aef:GEV26_05950. These are probably homologs, not this organism's own genes.

1. 2-(2'-methylthio)ethylmalate hydroxymutase, EC 5.4.4.-
   2-(2'-Methylthio)ethylmalate <=> 3-(2'-Methylthio)ethylmalate  (cytosol)
   Genes: aef:GEV26_05950 or phh:AFB00_23215

2. 2-(3'-methylthio)heptylmalate hydroxymutase, EC 5.4.4.-
   2-(7'-Methylthio)heptylmalate <=> 3-(7'-Methylthio)heptylmalate  (cytosol)
   Genes: aef:GEV26_05950 or phh:AFB00_23215

3. 2-(3'-methylthio)butylmalate hydroxymutase, EC 5.4.4.-
   2-(4'-Methylthio)butylmalate <=> 3-(4'-Methylthio)butylmalate  (cytosol)
   Genes: aef:GEV26_05950 or phh:AFB00_23215

4. 2-(3'-methylthio)pentylmalate hydroxymutase, EC 5.4.4.-
   2-(5'-Methylthio)pentylmalate <=> 3-(5'-Methylthio)pentylmalate  (cytosol)
   Genes: aef:GEV26_05950 or phh:AFB00_23215

5. 2-(3'-methylthio)hexylmalate hydroxymutase, EC 5.4.4.-
   2-(6'-Methylthio)hexylmalate <=> 3-(6'-Methylthio)hexylmalate  (cytosol)
   Genes: aef:GEV26_05950 or phh:AFB00_23215

6. 2-(3'-methylthio)propylmalate hydroxymutase, EC 5.4.4.-
   2-(3'-Methylthio)propylmalate <=> 3-(3'-Methylthio)propylmalate  (cytosol)
   Genes: aef:GEV26_05950 or phh:AFB00_23215

Genes: aef:GEV26_05950, phh:AFB00_23215

Subsystem: Glucosinolate biosynthesis